superpathway of branched chain amino acid biosynthesis in an organism that the file does not name
Subsystem of Published model iBsu1103, a genome-scale metabolic model of an organism that the file does not name. It holds 1 reaction and 1 gene.
The model file names no subsystems; reactions are grouped by the subsystem or pathway that their identifiers have in BiGG, VMH, KEGG or MetaCyc, so a group may be only a fragment of its pathway.

reaction | equation | compartment | EC | gene rule | PMID
ketol-acid reductoisomerase (2-Acetolactate) | NADPH + H+ + 2-Aceto-2-hydroxybutanoate <=> NADP + 2,3-Dihydroxy-3-methylvalerate | cytosol | 1.1.1.86 | peg.2832 | -